TCA cycle II (plants and fungi) in Lachnobacterium bovis C6A12
Subsystem of Lachnobacterium_bovis_C6A12_[LacbovC6A12_FD]-draft (thh32/MiMiC2), a genome-scale metabolic model of Lachnobacterium bovis C6A12. It holds 9 reactions and 2 genes.

1. citrate hydroxymutase (rxn00973_c0), EC 4.2.1.3, 4.2.1.4
   Citrate <=> Isocitrate  (cytosol)
   Genes: scaffold00009_9708_11861

2. Isocitrate:NAD+ oxidoreductase (decarboxylating) (rxn00505_c0), EC 1.1.1.286, 1.1.1.41
   NAD + Isocitrate => CO2 + NADH + 2-Oxoglutarate  (cytosol)
   Genes: scaffold00006_70663_71670

3. isocitrate hydro-lyase (cis-aconitate-forming) (rxn01388_c0), EC 4.2.1.3, 4.2.1.4
   Isocitrate <=> H2O + cis-Aconitate  (cytosol)
   Genes: scaffold00009_9708_11861

4. citrate hydro-lyase (cis-aconitate-forming) (rxn00974_c0), EC 4.2.1.3, 4.2.1.4
   Citrate <=> H2O + cis-Aconitate  (cytosol)
   Genes: scaffold00009_9708_11861

5. isocitrate hydro-lyase (cis-aconitate-forming) (rxn15280_c0), EC 4.2.1.3, 4.2.1.4
   D-threo-Isocitric acid <=> H2O + cis-Aconitate  (cytosol)
   Genes: scaffold00009_9708_11861

6. isocitrate hydro-lyase (cis-aconitate-forming) (rxn15281_c0), EC 4.2.1.3, 4.2.1.4
   D-erythro-Isocitric acid <=> H2O + cis-Aconitate  (cytosol)
   Genes: scaffold00009_9708_11861

7. citrate hydroxymutase (rxn15171_c0), EC 4.2.1.3, 4.2.1.4
   Citrate <=> D-threo-Isocitric acid  (cytosol)
   Genes: scaffold00009_9708_11861

8. isocitrate dehydrogenase (NAD+) (rxn27955_c0), EC 1.1.1.286, 1.1.1.41
   NAD + D-threo-Isocitric acid => CO2 + NADH + 2-Oxoglutarate  (cytosol)
   Genes: scaffold00006_70663_71670

9. citrate hydroxymutase (rxn15172_c0), EC 4.2.1.3, 4.2.1.4
   Citrate <=> D-erythro-Isocitric acid  (cytosol)
   Genes: scaffold00009_9708_11861